Leptolyngbya_sp.O-77 (paromita98/RECONSTRUCTION-OF-GENOME-SCALE-METABOLIC-MODEL): melatonin degradation II
Organism: an organism or community that the file does not name
18 reactions and 2 genes.

reaction | equation | compartment | EC | gene rule | PMID
rxn01564_c0: Tryptamine:oxygen oxidoreductase(deaminating)(flavin-containing) | H2O + O2 + Tryptamine → NH3 + H2O2 + Indoleacetaldehyde | cytosol | 1.4.3.22 | NZ_AP017367_1_2337807_2335879 or NZ_AP017367_1_3913643_3914974 | -
rxn01715_c0: Tyramine:oxygen oxidoreductase(deaminating)(flavin-containing) | H2O + O2 + Tyramine → NH3 + H2O2 + 4-Hydroxyphenylacetaldehyde | cytosol | 1.4.3.21, 1.4.3.4, 1.4.3.9 | NZ_AP017367_1_2337807_2335879 or NZ_AP017367_1_3913643_3914974 | -
rxn01833_c0: Aminoacetone:oxygen oxidoreductase(deaminating)(flavin-containing) | H2O + O2 + Aminoacetone → NH3 + 2-Oxopropanal + H2O2 | cytosol | 1.4.3.21, 1.4.3.4, 1.4.3.9 | NZ_AP017367_1_2337807_2335879 or NZ_AP017367_1_3913643_3914974 | -
rxn01836_c0: 4-[(1R)-2-Amino-1-hydroxyethyl]-1,2-benzenediol:oxygen oxidoreductase(deaminating)(flavin-containing) | H2O + O2 + Arterenol → NH3 + H2O2 + 3,4-Dihydroxymandelaldehyde | cytosol | 1.4.3.21, 1.4.3.4, 1.4.3.9 | NZ_AP017367_1_2337807_2335879 or NZ_AP017367_1_3913643_3914974 | -
rxn01903_c0: Phenethylamine:oxygen oxidoreductase (deaminating) | H2O + O2 + Phenethylamine → NH3 + H2O2 + alpha-Tolualdehyde | cytosol | 1.4.3.21, 1.4.3.4, 1.4.3.9 | NZ_AP017367_1_2337807_2335879 or NZ_AP017367_1_3913643_3914974 | -
rxn02081_c0: 5-Hydroxytryptamine:oxygen oxidoreductase(deaminating)(flavin-containing) | H2O + O2 + Serotonin → NH3 + H2O2 + 5-Hydroxyindoleacetaldehyde | cytosol | 1.4.3.21, 1.4.3.4, 1.4.3.9 | NZ_AP017367_1_2337807_2335879 or NZ_AP017367_1_3913643_3914974 | -
rxn02087_c0: 4-[(1R)-1-Hydroxy-2-(methylamino)ethyl]-1,2-benzenediol:oxygen oxidoreductase(deaminating)(flavin-containing) | H2O + O2 + L-Adrenaline → H2O2 + Methanamine + 3,4-Dihydroxymandelaldehyde | cytosol | 1.4.3.21, 1.4.3.4, 1.4.3.9 | NZ_AP017367_1_2337807_2335879 or NZ_AP017367_1_3913643_3914974 | -
rxn02826_c0: N-Acetylputrescine:oxygen oxidoreductase(deaminating)(flavin-containing) | H2O + O2 + N-Acetylputrescine → NH3 + H2O2 + N4-Acetylaminobutanal | cytosol | 1.4.3.21, 1.4.3.4, 1.4.3.9 | NZ_AP017367_1_2337807_2335879 or NZ_AP017367_1_3913643_3914974 | -
rxn02993_c0: 4-(2-Aminoethyl)-1,2-benzenediol:oxygen oxidoreductase(deaminating)(flavin-containing) | H2O + O2 + Dopamine → NH3 + H2O2 + Protocatechuatealdehyde | cytosol | 1.4.3.21, 1.4.3.4, 1.4.3.9 | NZ_AP017367_1_2337807_2335879 or NZ_AP017367_1_3913643_3914974 | -
rxn03195_c0: N-Methylhistamine:oxygen oxidoreductase (deaminating) (copper-containing) | H2O + O2 + 3-Methylhistamine → NH3 + H2O2 + Methylimidazoleacetaldehyde | cytosol | 1.4.3.21, 1.4.3.4, 1.4.3.9 | NZ_AP017367_1_2337807_2335879 or NZ_AP017367_1_3913643_3914974 | -
rxn03342_c0: 3-Methoxytyramine:oxygen oxidoreductase (deaminating) (copper-containing) | H2O + O2 + 3-Methoxytyramine → NH3 + H2O2 + 3-Methoxy-4-hydroxyphenylacetaldehyde | cytosol | 1.4.3.21, 1.4.3.4, 1.4.3.9 | NZ_AP017367_1_2337807_2335879 or NZ_AP017367_1_3913643_3914974 | -
rxn03345_c0: L-Normetanephrine:oxygen oxidoreductase (deaminating) (copper-containing) | H2O + O2 + L-Normetanephrine → NH3 + H2O2 + 3-Methoxy-4-hydroxyphenylglycolaldehyde | cytosol | 1.4.3.21, 1.4.3.4, 1.4.3.9 | NZ_AP017367_1_2337807_2335879 or NZ_AP017367_1_3913643_3914974 | -
rxn03346_c0: L-Metanephrine:oxygen oxidoreductase (deaminating) (flavin-containing) | H2O + O2 + L-Metanephrine → H2O2 + Methanamine + 3-Methoxy-4-hydroxyphenylglycolaldehyde | cytosol | 1.4.3.21, 1.4.3.4, 1.4.3.9 | NZ_AP017367_1_2337807_2335879 or NZ_AP017367_1_3913643_3914974 | -
rxn03358_c0: 3-Hydroxykynurenamine:oxygen oxidoreductase(deaminating)(flavin-containing) | O2 + 3-Hydroxykynurenamine → NH3 + H2O2 + Quinoline-4,8-diol | cytosol | 1.4.3.21, 1.4.3.4, 1.4.3.9 | NZ_AP017367_1_2337807_2335879 or NZ_AP017367_1_3913643_3914974 | -
rxn03359_c0: 5-Hydroxykynurenamine:oxygen oxidoreductase(deaminating)(flavin-containing) | O2 + 5-Hydroxykynurenamine → NH3 + H2O2 + Quinoline-4,6-diol | cytosol | 1.4.3.21, 1.4.3.4, 1.4.3.9 | NZ_AP017367_1_2337807_2335879 or NZ_AP017367_1_3913643_3914974 | -
rxn11875_c0: didemethylcitalopram:oxygen oxidoreductase(deaminating)(flavin-containing) | H2O + O2 + Didemethylcitalopram → NH3 + H2O2 + Citalopram aldehyde | cytosol | 1.4.3.21, 1.4.3.4, 1.4.3.9 | NZ_AP017367_1_2337807_2335879 or NZ_AP017367_1_3913643_3914974 | -
rxn12038_c0: Citalopram:oxygen oxidoreductase(deaminating)(flavin-containing) | H2O + O2 + Citalopram → H2O2 + (CH3)2NH + Citalopram aldehyde | cytosol | 1.4.3.21, 1.4.3.4, 1.4.3.9 | NZ_AP017367_1_2337807_2335879 or NZ_AP017367_1_3913643_3914974 | -
rxn12039_c0: Demethylcitalopram:oxygen oxidoreductase(deaminating)(flavin-containing) | H2O + O2 + Demethylcitalopram → H2O2 + Methanamine + Citalopram aldehyde | cytosol | 1.4.3.21, 1.4.3.4, 1.4.3.9 | NZ_AP017367_1_2337807_2335879 or NZ_AP017367_1_3913643_3914974 | -

Genes: NZ_AP017367_1_2337807_2335879, NZ_AP017367_1_3913643_3914974